Gut microbiome atlas model msp_0744: Butanoate metabolism
Organism: Acidaminococcus sp. CAG:542 (metagenomic species pangenome msp_0744)
7 reactions.
The model file names no subsystems; reactions are grouped by the subsystem or pathway that their identifiers have in BiGG, VMH, KEGG or MetaCyc, so a group may be only a fragment of its pathway.

1. (R)-Malate:NAD+ oxidoreductase (decarboxylating), EC 1.1.1.83
   NAD + D-Malate <-> NADH + CO2 + Pyruvate  (cytosol)

2. (R,R)-Butane-2,3-diol:NAD+ oxidoreductase, EC 1.1.1.4
   NAD + BDOH <-> NADH + H+ + ACTN  (cytosol)

3. (S,S)-Butane-2,3-diol:NAD+ oxidoreductase, EC 1.1.1.76
   NADH + H+ + ACTN -> NAD + (S,S)-2,3-Butanediol  (cytosol)

4. rxn02768, EC 4.2.1.-
   H2O + Glutaconyl-1-CoA <-> 2-Hydroxyglutaryl-CoA  (cytosol)

5. (E)-Glutaconate CoA-transferase, EC 2.8.3.12
   Acetyl-CoA + 2-Hydroxyglutarate <-> Acetate + 2-Hydroxyglutaryl-CoA  (cytosol)

6. acetyl-CoA: 4-hydroxybutanoate CoA transferase, EC 2.8.3.-
   Acetyl-CoA + 4-Hydroxybutanoate <-> Acetate + 4-Hydroxybutyryl-CoA  (cytosol)

7. 3-Butyn-1-al:NAD+ oxidoreductase, EC 1.2.1.3
   H2O + NAD + 3-Butyn-1-al -> NADH + 2 H+ + 3-Butynoate  (cytosol)